AGORA2 Salmonella enterica subsp enterica serovar Enteritidis str 640631: Urea cycle
Organism: Salmonella enterica subsp enterica serovar Enteritidis str 640631
8 reactions and 20 genes.

- Acetyl-CoA + L-glutamate → N-acetyl-L-glutamate(2-) + Coenzyme A + proton in the cytosol. N-acetylglutamate synthase (EC 2.3.1.1), encoded by 887066.3.4330_1.peg.
- N(2)-acetyl-L-ornithine + Water ⇌ Acetate + Ornithine in the cytosol. Acetylornithine deacetylase, reversible (EC 3.5.1.14, 3.5.1.16), encoded by 887066.3.1202_10.peg or 887066.3.122_8.peg or 887066.3.4116_14.peg.
- L-arginine + Glycine ⇌ guanidinoacetic acid + Ornithine in the cytosol. Glycine Amidinotransferase, Cytosolic (EC 2.1.4.1), encoded by WP_000130175.1 or SEEE0631_RS42400 or SEEE0631_RS24840 or SEEE0631_RS25530.
- Carbamoyl phosphate + Ornithine ⇌ L-citrulline + proton + hydrogenphosphate in the cytosol. ornithine carbamoyltransferase (EC 2.1.3.3), encoded by 887066.3.1013_21.peg or 887066.3.1019_21.peg.
- proton + Ornithine → Carbon dioxide + Putrescine in the cytosol. Ornithine Decarboxylase (EC 4.1.1.17), encoded by (WP_001292402.1 or SEEE0631_RS44760 or WP_000839732.1 or SEEE0631_RS37745) or (WP_000132307.1 or SEEE0631_RS32785 or SEEE0631_RS44255 or WP_000056599.1).
- S-Adenosylmethioninamine + Putrescine → 5-Methylthioadenosine + proton + Spermidine in the cytosol. Spermidine Synthase (EC 2.5.1.16), encoded by SEEE0631_RS27025.
- 2-acetamido-5-oxopentanoate + Nicotinamide adenine dinucleotide phosphate + hydrogenphosphate ⇌ N-acetyl-L-gamma-glutamyl phosphate(3-) + proton + Nicotinamide adenine dinucleotide phosphate - reduced in the cytosol. N-acetyl-g-glutamyl-phosphate reductase (EC 1.2.1.38), encoded by 887066.3.328.peg.
- L-Glutamate 5-semialdehyde → 1-Pyrroline-5-carboxylate + Water + proton in the cytosol. L-Glutamate 5-Semialdehyde Dehydratase (Spontaneous), no gene assigned.